Transport, periplasmatic in Parabacteroides goldsteinii dnLKV18 (part 1 of 3)
Subsystem of AGORA2 Parabacteroides goldsteinii dnLKV18, a genome-scale metabolic model of Parabacteroides goldsteinii dnLKV18, version 2.01. It holds 581 reactions.
Reactions are grouped by the subsystem they have in other AGORA2 strains.

reaction | equation | compartment | EC | gene rule | PMID
(S)-propane-1,2-diol diffusion extracellular to periplasm | (S)-propane-1,2-diol [extracellular] <-> (S)-propane-1,2-diol [periplasm] | several | - | - | -
S-Propane-1,2-diol facilitated transport, periplasmatic | (S)-propane-1,2-diol [periplasm] <-> (S)-propane-1,2-diol [cytoplasm] | several | - | - | -
1-hydroxy S-ibuprofen-glucuronide diffusion extracellular to periplasm | 1-hydroxy S-ibuprofen-glucuronide [extracellular] <-> 1-hydroxy S-ibuprofen-glucuronide [periplasm] | several | - | - | -
1-hydroxy S-ibuprofen diffusion extracellular to periplasm | 1-hydroxy S-ibuprofen [extracellular] <-> 1-hydroxy S-ibuprofen [periplasm] | several | - | - | -
1-OH-midazolam-glucuronide diffusion extracellular to periplasm | 1-OH-midazolam-glucuronide [extracellular] <-> 1-OH-midazolam-glucuronide [periplasm] | several | - | - | -
1-OH-midazolam diffusion extracellular to periplasm | 1-OH-midazolam [extracellular] <-> 1-OH-midazolam [periplasm] | several | - | - | -
meso-2,6-Diaminoheptanedioate diffusion extracellular to periplasm | meso-2,6-Diaminoheptanedioate [extracellular] <-> meso-2,6-Diaminoheptanedioate [periplasm] | several | - | - | -
meso-2,6-Diaminoheptanedioate transport via proton symport, reversible, periplasmatic | meso-2,6-Diaminoheptanedioate [periplasm] + H+ [periplasm] <-> meso-2,6-Diaminoheptanedioate [cytoplasm] + H+ [cytoplasm] | several | - | - | -
2-hydroxy-atorvastatin-acyl-glucuronide diffusion extracellular to periplasm | 2-hydroxy-atorvastatin-acyl-glucuronide [extracellular] <-> 2-hydroxy-atorvastatin-acyl-glucuronide [periplasm] | several | - | - | -
2-hydroxy-atorvastatin-acid / ortho-hydroxy-atorvastatin acid diffusion extracellular to periplasm | 2-hydroxy-atorvastatin-acid / ortho-hydroxy-atorvastatin acid [extracellular] <-> 2-hydroxy-atorvastatin-acid / ortho-hydroxy-atorvastatin acid [periplasm] | several | - | - | -
2-hydroxy-atorvastatin-lactone-glucuronide diffusion extracellular to periplasm | 2-hydroxy-atorvastatin-lactone-glucuronide [extracellular] <-> 2-hydroxy-atorvastatin-lactone-glucuronide [periplasm] | several | - | - | -
2-hydroxy-atorvastatin-lactone / ortho-hydroxy-atorvastatin lactone diffusion extracellular to periplasm | 2-hydroxy-atorvastatin-lactone / ortho-hydroxy-atorvastatin lactone [extracellular] <-> 2-hydroxy-atorvastatin-lactone / ortho-hydroxy-atorvastatin lactone [periplasm] | several | - | - | -
2-hydroxy S-ibuprofen-glucuronide diffusion extracellular to periplasm | 2-hydroxy S-ibuprofen-glucuronide [extracellular] <-> 2-hydroxy S-ibuprofen-glucuronide [periplasm] | several | - | - | -
2-hydroxy-S-ibuprofen diffusion extracellular to periplasm | 2-hydroxy-S-ibuprofen [extracellular] <-> 2-hydroxy-S-ibuprofen [periplasm] | several | - | - | -
2-Hydroxy Carbamazepine Glucuronide diffusion extracellular to periplasm | 2-Hydroxy Carbamazepine Glucuronide [extracellular] <-> 2-Hydroxy Carbamazepine Glucuronide [periplasm] | several | - | - | -
2-Hydroxycarbamazepine diffusion extracellular to periplasm | 2-Hydroxycarbamazepine [extracellular] <-> 2-Hydroxycarbamazepine [periplasm] | several | - | - | -
2-Hydroxymetronidazole Glucuronide diffusion extracellular to periplasm | 2-Hydroxymetronidazole Glucuronide [extracellular] <-> 2-Hydroxymetronidazole Glucuronide [periplasm] | several | - | - | -
2-Hydroxymetronidazole diffusion extracellular to periplasm | 2-Hydroxymetronidazole [extracellular] <-> 2-Hydroxymetronidazole [periplasm] | several | - | - | -
3-hydroxy S-ibuprofen-glucuronide diffusion extracellular to periplasm | 3-hydroxy S-ibuprofen-glucuronide [extracellular] <-> 3-hydroxy S-ibuprofen-glucuronide [periplasm] | several | - | - | -
3-hydroxy S-ibuprofen diffusion extracellular to periplasm | 3-hydroxy S-ibuprofen [extracellular] <-> 3-hydroxy S-ibuprofen [periplasm] | several | - | - | -
3-methoxy-acetaminophen diffusion extracellular to periplasm | 3-methoxy-acetaminophen [extracellular] <-> 3-methoxy-acetaminophen [periplasm] | several | - | - | -
3-Hydroxy Carbamazepine Glucuronide diffusion extracellular to periplasm | 3-Hydroxy Carbamazepine Glucuronide [extracellular] <-> 3-Hydroxy Carbamazepine Glucuronide [periplasm] | several | - | - | -
3-Hydroxycarbamazepine diffusion extracellular to periplasm | 3-Hydroxycarbamazepine [extracellular] <-> 3-Hydroxycarbamazepine [periplasm] | several | - | - | -
3-Hydroxydesloratadine Glucuronide diffusion extracellular to periplasm | 3-Hydroxydesloratadine Glucuronide [extracellular] <-> 3-Hydroxydesloratadine Glucuronide [periplasm] | several | - | - | -
3-Hydroxydesloratadine diffusion extracellular to periplasm | 3-Hydroxydesloratadine [extracellular] <-> 3-Hydroxydesloratadine [periplasm] | several | - | - | -
3-Hydroxy N-Desethylamiodarone Glucuronide (3-Hydroxy_MDEA_Glc) (M15) diffusion extracellular to periplasm | 3-Hydroxy N-Desethylamiodarone Glucuronide (3-Hydroxy_MDEA_Glc) (M15) [extracellular] <-> 3-Hydroxy N-Desethylamiodarone Glucuronide (3-Hydroxy_MDEA_Glc) (M15) [periplasm] | several | - | - | -
3-Hydroxy N-Desethylamiodarone (3-Hydroxy_MDEA) (M8) diffusion extracellular to periplasm | 3-Hydroxy N-Desethylamiodarone (3-Hydroxy_MDEA) (M8) [extracellular] <-> 3-Hydroxy N-Desethylamiodarone (3-Hydroxy_MDEA) (M8) [periplasm] | several | - | - | -
3-Hydroxymorphinan O-Glucuronide diffusion extracellular to periplasm | 3-Hydroxymorphinan O-Glucuronide [extracellular] <-> 3-Hydroxymorphinan O-Glucuronide [periplasm] | several | - | - | -
3-Hydroxymorphinan diffusion extracellular to periplasm | 3-Hydroxymorphinan [extracellular] <-> 3-Hydroxymorphinan [periplasm] | several | - | - | -
4-Aminobenzoate diffusion extracellular to periplasm | 4-Aminobenzoate [extracellular] <-> 4-Aminobenzoate [periplasm] | several | - | - | -
4-aminobenzoic acid transport via proton symport, periplasmatic | 4-Aminobenzoate [periplasm] + H+ [periplasm] -> 4-Aminobenzoate [cytoplasm] + H+ [cytoplasm] | several | - | - | -
4-Dehydroxytempol 1-O-Glucuronide diffusion extracellular to periplasm | 4-Dehydroxytempol 1-O-Glucuronide [extracellular] <-> 4-Dehydroxytempol 1-O-Glucuronide [periplasm] | several | - | - | -
4-Dehydroxytempol diffusion extracellular to periplasm | 4-Dehydroxytempol [extracellular] <-> 4-Dehydroxytempol [periplasm] | several | - | - | -
4-OH-midazolam-glucuronide diffusion extracellular to periplasm | 4-OH-midazolam-glucuronide [extracellular] <-> 4-OH-midazolam-glucuronide [periplasm] | several | - | - | -
4-OH-midazolam diffusion extracellular to periplasm | 4-OH-midazolam [extracellular] <-> 4-OH-midazolam [periplasm] | several | - | - | -
4-Hydroxydiclofenac Glucuronide diffusion extracellular to periplasm | 4-Hydroxydiclofenac Glucuronide [extracellular] <-> 4-Hydroxydiclofenac Glucuronide [periplasm] | several | - | - | -
4-Hydroxydiclofenac diffusion extracellular to periplasm | 4-Hydroxydiclofenac [extracellular] <-> 4-Hydroxydiclofenac [periplasm] | several | - | - | -
4-Hydroxybenzyl Ketoprofen Glucuronide diffusion extracellular to periplasm | 4-Hydroxybenzyl Ketoprofen Glucuronide [extracellular] <-> 4-Hydroxybenzyl Ketoprofen Glucuronide [periplasm] | several | - | - | -
4-Hydroxybenzyl Ketoprofen diffusion extracellular to periplasm | 4-Hydroxybenzyl Ketoprofen [extracellular] <-> 4-Hydroxybenzyl Ketoprofen [periplasm] | several | - | - | -
4-Hydroxy Levamisole Glucuronide diffusion extracellular to periplasm | 4-Hydroxy Levamisole Glucuronide [extracellular] <-> 4-Hydroxy Levamisole Glucuronide [periplasm] | several | - | - | -
4-Hydroxy Levamisole (M1) diffusion extracellular to periplasm | 4-Hydroxy Levamisole (M1) [extracellular] <-> 4-Hydroxy Levamisole (M1) [periplasm] | several | - | - | -
4-Hydroxymethamphetamine Glucuronide diffusion extracellular to periplasm | 4-Hydroxymethamphetamine Glucuronide [extracellular] <-> 4-Hydroxymethamphetamine Glucuronide [periplasm] | several | - | - | -
4-Hydroxymethamphetamine diffusion extracellular to periplasm | 4-Hydroxymethamphetamine [extracellular] <-> 4-Hydroxymethamphetamine [periplasm] | several | - | - | -
4-Hydroxypropranolol Glucuronide diffusion extracellular to periplasm | 4-Hydroxypropranolol Glucuronide [extracellular] <-> 4-Hydroxypropranolol Glucuronide [periplasm] | several | - | - | -
4-Hydroxypropanolol diffusion extracellular to periplasm | 4-Hydroxypropanolol [extracellular] <-> 4-Hydroxypropanolol [periplasm] | several | - | - | -
4-Hydroxy Triazolam Glucuronide diffusion extracellular to periplasm | 4-Hydroxy Triazolam Glucuronide [extracellular] <-> 4-Hydroxy Triazolam Glucuronide [periplasm] | several | - | - | -
4-Hydroxytriazolam diffusion extracellular to periplasm | 4-Hydroxytriazolam [extracellular] <-> 4-Hydroxytriazolam [periplasm] | several | - | - | -
4-Hydroxyvoriconazole Glucuronide diffusion extracellular to periplasm | 4-Hydroxyvoriconazole Glucuronide [extracellular] <-> 4-Hydroxyvoriconazole Glucuronide [periplasm] | several | - | - | -
4-Hydroxyvoriconazole diffusion extracellular to periplasm | 4-Hydroxyvoriconazole [extracellular] <-> 4-Hydroxyvoriconazole [periplasm] | several | - | - | -
5-hydroxy-fluvastatin-glucuronide diffusion extracellular to periplasm | 5-hydroxy-fluvastatin-glucuronide [extracellular] <-> 5-hydroxy-fluvastatin-glucuronide [periplasm] | several | - | - | -
5-hydroxy-fluvastatin diffusion extracellular to periplasm | 5-hydroxy-fluvastatin [extracellular] <-> 5-hydroxy-fluvastatin [periplasm] | several | - | - | -
5-Hydroxy-Sulfapyridine-O-Glucuronide diffusion extracellular to periplasm | 5-Hydroxy-Sulfapyridine-O-Glucuronide [extracellular] <-> 5-Hydroxy-Sulfapyridine-O-Glucuronide [periplasm] | several | - | - | -
5-Hydroxy-Sulfapyridine diffusion extracellular to periplasm | 5-Hydroxy-Sulfapyridine [extracellular] <-> 5-Hydroxy-Sulfapyridine [periplasm] | several | - | - | -
6-beta-OH-gliclazide-glucuronide diffusion extracellular to periplasm | 6-beta-OH-gliclazide-glucuronide [extracellular] <-> 6-beta-OH-gliclazide-glucuronide [periplasm] | several | - | - | -
6-beta-OH-gliclazide diffusion extracellular to periplasm | 6-beta-OH-gliclazide [extracellular] <-> 6-beta-OH-gliclazide [periplasm] | several | - | - | -
6-hydroxy-fluvastatin-glucuronide diffusion extracellular to periplasm | 6-hydroxy-fluvastatin-glucuronide [extracellular] <-> 6-hydroxy-fluvastatin-glucuronide [periplasm] | several | - | - | -
6-hydroxy-fluvastatin diffusion extracellular to periplasm | 6-hydroxy-fluvastatin [extracellular] <-> 6-hydroxy-fluvastatin [periplasm] | several | - | - | -
7-Aminoclonazepam diffusion extracellular to periplasm | 7-Aminoclonazepam [extracellular] <-> 7-Aminoclonazepam [periplasm] | several | - | - | -
7-Aminoclonazepam transport, reversible, hypothetical reaction, periplasmatic | 7-Aminoclonazepam [periplasm] <-> 7-Aminoclonazepam [cytoplasm] | several | - | - | -
7-beta-OH-gliclazide-glucuronide diffusion extracellular to periplasm | 7-beta-OH-gliclazide-glucuronide [extracellular] <-> 7-beta-OH-gliclazide-glucuronide [periplasm] | several | - | - | -
7-beta-OH-gliclazide diffusion extracellular to periplasm | 7-beta-OH-gliclazide [extracellular] <-> 7-beta-OH-gliclazide [periplasm] | several | - | - | -
7-hydroxy-Efavirenz Glucuronide diffusion extracellular to periplasm | 7-hydroxy-Efavirenz Glucuronide [extracellular] <-> 7-hydroxy-Efavirenz Glucuronide [periplasm] | several | - | - | -
7-hydroxy-Efavirenz diffusion extracellular to periplasm | 7-hydroxy-Efavirenz [extracellular] <-> 7-hydroxy-Efavirenz [periplasm] | several | - | - | -
8,14-Dihydroxyefavirenz Glucuronide diffusion extracellular to periplasm | 8,14-Dihydroxyefavirenz Glucuronide [extracellular] <-> 8,14-Dihydroxyefavirenz Glucuronide [periplasm] | several | - | - | -
8,14-Dihydroxyefavirenz diffusion extracellular to periplasm | 8,14-Dihydroxyefavirenz [extracellular] <-> 8,14-Dihydroxyefavirenz [periplasm] | several | - | - | -
8-hydroxy-Efavirenz Glucuronide diffusion extracellular to periplasm | 8-hydroxy-Efavirenz Glucuronide [extracellular] <-> 8-hydroxy-Efavirenz Glucuronide [periplasm] | several | - | - | -
8-hydroxy-Efavirenz diffusion extracellular to periplasm | 8-hydroxy-Efavirenz [extracellular] <-> 8-hydroxy-Efavirenz [periplasm] | several | - | - | -
Acetaminophen glucuronide diffusion extracellular to periplasm | Acetaminophen glucuronide [extracellular] <-> Acetaminophen glucuronide [periplasm] | several | - | - | -
Acetaminophen Glucuronide diffusion extracellular to periplasm | Acetaminophen Glucuronide [extracellular] <-> Acetaminophen Glucuronide [periplasm] | several | - | - | -
acetaminophen/ paracetamol diffusion extracellular to periplasm | acetaminophen/ paracetamol [extracellular] <-> acetaminophen/ paracetamol [periplasm] | several | - | - | -
Acetyl 4-Aminobenzoylglycine Glucuronide diffusion extracellular to periplasm | Acetyl 4-Aminobenzoylglycine Glucuronide [extracellular] <-> Acetyl 4-Aminobenzoylglycine Glucuronide [periplasm] | several | - | - | -
Acetyl 4-Aminobenzoylglycine diffusion extracellular to periplasm | Acetyl 4-Aminobenzoylglycine [extracellular] <-> Acetyl 4-Aminobenzoylglycine [periplasm] | several | - | - | -
acetate diffusion extracellular to periplasm | Acetate [extracellular] <-> Acetate [periplasm] | several | - | - | -
acetate transporter, periplasmatic | Acetate [periplasm] <-> Acetate [cytoplasm] | several | - | - | -
Adenosine diffusion extracellular to periplasm | Adenosine [extracellular] <-> Adenosine [periplasm] | several | - | - | -
Adenosine Transport Cnt3, periplasmatic | Adenosine [periplasm] + H+ [periplasm] <-> Adenosine [cytoplasm] + H+ [cytoplasm] | several | - | - | -
Adenosylcobalamin diffusion extracellular to periplasm | Adenosylcobalamin [extracellular] <-> Adenosylcobalamin [periplasm] | several | - | - | -
Adenosylcobalamin transport via ABC system, periplasmatic | Adenosylcobalamin [periplasm] + ATP [cytoplasm] + H2O [cytoplasm] -> Adenosylcobalamin [cytoplasm] + ADP [cytoplasm] + H+ [cytoplasm] + phosphate [cytoplasm] | several | - | - | -
L-alanyl-L-aspartate diffusion extracellular to periplasm | L-alanyl-L-aspartate [extracellular] <-> L-alanyl-L-aspartate [periplasm] | several | - | - | -
L-alanyl-L-aspartate transport via ABC system, periplasmatic | L-alanyl-L-aspartate [periplasm] + ATP [cytoplasm] + H2O [cytoplasm] -> ADP [cytoplasm] + L-alanyl-L-aspartate [cytoplasm] + H+ [cytoplasm] + phosphate [cytoplasm] | several | - | - | -
L-alanyl-L-glutamine diffusion extracellular to periplasm | L-alanyl-L-glutamine [extracellular] <-> L-alanyl-L-glutamine [periplasm] | several | - | - | -
L-alanyl-L-glutamine transport via ABC system, periplasmatic | L-alanyl-L-glutamine [periplasm] + ATP [cytoplasm] + H2O [cytoplasm] -> ADP [cytoplasm] + L-alanyl-L-glutamine [cytoplasm] + H+ [cytoplasm] + phosphate [cytoplasm] | several | - | - | -
L-alanyl-L-glutamate diffusion extracellular to periplasm | L-alanyl-L-glutamate [extracellular] <-> L-alanyl-L-glutamate [periplasm] | several | - | - | -
L-alanyl-L-glutamate transport via ABC system, periplasmatic | L-alanyl-L-glutamate [periplasm] + ATP [cytoplasm] + H2O [cytoplasm] -> ADP [cytoplasm] + L-alanyl-L-glutamate [cytoplasm] + H+ [cytoplasm] + phosphate [cytoplasm] | several | - | - | -
L-alanylglycine diffusion extracellular to periplasm | L-alanylglycine [extracellular] <-> L-alanylglycine [periplasm] | several | - | - | -
L-alanylglycine transport via ABC system, periplasmatic | L-alanylglycine [periplasm] + ATP [cytoplasm] + H2O [cytoplasm] -> ADP [cytoplasm] + L-alanylglycine [cytoplasm] + H+ [cytoplasm] + phosphate [cytoplasm] | several | - | - | -
L-alanyl-L-histidine diffusion extracellular to periplasm | L-alanyl-L-histidine [extracellular] <-> L-alanyl-L-histidine [periplasm] | several | - | - | -
L-alanyl-L-histidine transport via ABC system, periplasmatic | L-alanyl-L-histidine [periplasm] + ATP [cytoplasm] + H2O [cytoplasm] -> ADP [cytoplasm] + L-alanyl-L-histidine [cytoplasm] + H+ [cytoplasm] + phosphate [cytoplasm] | several | - | - | -
L-alanyl-L-leucine diffusion extracellular to periplasm | L-alanyl-L-leucine [extracellular] <-> L-alanyl-L-leucine [periplasm] | several | - | - | -
L-alanyl-L-leucine transport via ABC system, periplasmatic | L-alanyl-L-leucine [periplasm] + ATP [cytoplasm] + H2O [cytoplasm] -> ADP [cytoplasm] + L-alanyl-L-leucine [cytoplasm] + H+ [cytoplasm] + phosphate [cytoplasm] | several | - | - | -
L-alanyl-L-threonine diffusion extracellular to periplasm | L-alanyl-L-threonine [extracellular] <-> L-alanyl-L-threonine [periplasm] | several | - | - | -
L-alanyl-L-threonine transport via ABC system, periplasmatic | L-alanyl-L-threonine [periplasm] + ATP [cytoplasm] + H2O [cytoplasm] -> ADP [cytoplasm] + L-alanyl-L-threonine [cytoplasm] + H+ [cytoplasm] + phosphate [cytoplasm] | several | - | - | -
4-Hydroxyalprazolam Glucuronide diffusion extracellular to periplasm | 4-Hydroxyalprazolam Glucuronide [extracellular] <-> 4-Hydroxyalprazolam Glucuronide [periplasm] | several | - | - | -
4-Hydroxyalprazolam diffusion extracellular to periplasm | 4-Hydroxyalprazolam [extracellular] <-> 4-Hydroxyalprazolam [periplasm] | several | - | - | -
Alpha-Hydroxyalprazolam Glucuronide diffusion extracellular to periplasm | Alpha-Hydroxyalprazolam Glucuronide [extracellular] <-> Alpha-Hydroxyalprazolam Glucuronide [periplasm] | several | - | - | -
Alpha-Hydroxyalprazolam diffusion extracellular to periplasm | Alpha-Hydroxyalprazolam [extracellular] <-> Alpha-Hydroxyalprazolam [periplasm] | several | - | - | -
Desmethylalfentanil Glucuronide (AM14 Glucuronide) diffusion extracellular to periplasm | Desmethylalfentanil Glucuronide (AM14 Glucuronide) [extracellular] <-> Desmethylalfentanil Glucuronide (AM14 Glucuronide) [periplasm] | several | - | - | -
Desmethylalfentanil (AM14) diffusion extracellular to periplasm | Desmethylalfentanil (AM14) [extracellular] <-> Desmethylalfentanil (AM14) [periplasm] | several | - | - | -
AM1c (cyclosporine) diffusion extracellular to periplasm | AM1c (cyclosporine) [extracellular] <-> AM1c (cyclosporine) [periplasm] | several | - | - | -
AM1c-glucuronide (cyclosporine) diffusion extracellular to periplasm | AM1c-glucuronide (cyclosporine) [extracellular] <-> AM1c-glucuronide (cyclosporine) [periplasm] | several | - | - | -
N-(4-Hydroxyphenyl)Propanamide Glucuronide (AM5 Glucuronide) diffusion extracellular to periplasm | N-(4-Hydroxyphenyl)Propanamide Glucuronide (AM5 Glucuronide) [extracellular] <-> N-(4-Hydroxyphenyl)Propanamide Glucuronide (AM5 Glucuronide) [periplasm] | several | - | - | -
N-(4-Hydroxyphenyl)Propanamide (AM5) diffusion extracellular to periplasm | N-(4-Hydroxyphenyl)Propanamide (AM5) [extracellular] <-> N-(4-Hydroxyphenyl)Propanamide (AM5) [periplasm] | several | - | - | -
Desmethylnoralfentanil Glucuronide (AM6 Glucuronide) diffusion extracellular to periplasm | Desmethylnoralfentanil Glucuronide (AM6 Glucuronide) [extracellular] <-> Desmethylnoralfentanil Glucuronide (AM6 Glucuronide) [periplasm] | several | - | - | -
Desmethylnoralfentanil (AM6) diffusion extracellular to periplasm | Desmethylnoralfentanil (AM6) [extracellular] <-> Desmethylnoralfentanil (AM6) [periplasm] | several | - | - | -
Carboxylamiodarone Glucuronide (M19) diffusion extracellular to periplasm | Carboxylamiodarone Glucuronide (M19) [extracellular] <-> Carboxylamiodarone Glucuronide (M19) [periplasm] | several | - | - | -
Carboxylamiodarone (M12) diffusion extracellular to periplasm | Carboxylamiodarone (M12) [extracellular] <-> Carboxylamiodarone (M12) [periplasm] | several | - | - | -
Amiodarone Glucuronide (M16) diffusion extracellular to periplasm | Amiodarone Glucuronide (M16) [extracellular] <-> Amiodarone Glucuronide (M16) [periplasm] | several | - | - | -
Amiodarone diffusion extracellular to periplasm | Amiodarone [extracellular] <-> Amiodarone [periplasm] | several | - | - | -
Amantadine M6 Glucuronide diffusion extracellular to periplasm | Amantadine M6 Glucuronide [extracellular] <-> Amantadine M6 Glucuronide [periplasm] | several | - | - | -
Oxidation Product Of M3 M6 diffusion extracellular to periplasm | Oxidation Product Of M3 M6 [extracellular] <-> Oxidation Product Of M3 M6 [periplasm] | several | - | - | -
4-Aminobenzoylglycine Glucuronide diffusion extracellular to periplasm | 4-Aminobenzoylglycine Glucuronide [extracellular] <-> 4-Aminobenzoylglycine Glucuronide [periplasm] | several | - | - | -
4-Aminobenzoylglycine diffusion extracellular to periplasm | 4-Aminobenzoylglycine [extracellular] <-> 4-Aminobenzoylglycine [periplasm] | several | - | - | -
7-Amino Nitrozepam diffusion extracellular to periplasm | 7-Amino Nitrozepam [extracellular] <-> 7-Amino Nitrozepam [periplasm] | several | - | - | -
7-Amino Nitrozepam transport, reversible, hypothetical reaction, periplasmatic | 7-Amino Nitrozepam [periplasm] <-> 7-Amino Nitrozepam [cytoplasm] | several | - | - | -
Arabinotriose diffusion extracellular to periplasm | Arabinotriose [extracellular] <-> Arabinotriose [periplasm] | several | - | - | -
L-arabinose diffusion extracellular to periplasm | L-arabinose [extracellular] <-> L-arabinose [periplasm] | several | - | - | -
L-arabinose transport via proton symport, periplasmatic | L-arabinose [periplasm] + H+ [periplasm] <-> L-arabinose [cytoplasm] + H+ [cytoplasm] | several | - | - | -
Arsenobetaine diffusion extracellular to periplasm | Arsenobetaine [extracellular] <-> Arsenobetaine [periplasm] | several | - | - | -
arsenobetaine transport in via ABC system, periplasmatic | Arsenobetaine [periplasm] + ATP [cytoplasm] + H2O [cytoplasm] -> ADP [cytoplasm] + Arsenobetaine [cytoplasm] + H+ [cytoplasm] + phosphate [cytoplasm] | several | - | - | -
atorvastatin-acid diffusion extracellular to periplasm | atorvastatin-acid [extracellular] <-> atorvastatin-acid [periplasm] | several | - | - | -
atorvastatin-acyl-glucuronide / G2 diffusion extracellular to periplasm | atorvastatin-acyl-glucuronide / G2 [extracellular] <-> atorvastatin-acyl-glucuronide / G2 [periplasm] | several | - | - | -
atorvastatin-ether-glucuronide -G1 diffusion extracellular to periplasm | atorvastatin-ether-glucuronide -G1 [extracellular] <-> atorvastatin-ether-glucuronide -G1 [periplasm] | several | - | - | -
atorvastatin-lactone-ether-glucuronide / G3 diffusion extracellular to periplasm | atorvastatin-lactone-ether-glucuronide / G3 [extracellular] <-> atorvastatin-lactone-ether-glucuronide / G3 [periplasm] | several | - | - | -
atorvastatin-lactone diffusion extracellular to periplasm | atorvastatin-lactone [extracellular] <-> atorvastatin-lactone [periplasm] | several | - | - | -
Bis-(P-Hydroxy-Phenyl)-Pyridyl-2-Methane Glucuronide diffusion extracellular to periplasm | Bis-(P-Hydroxy-Phenyl)-Pyridyl-2-Methane Glucuronide [extracellular] <-> Bis-(P-Hydroxy-Phenyl)-Pyridyl-2-Methane Glucuronide [periplasm] | several | - | - | -
(Bis-(P-Hydroxyphenyl)-Pyridyl-2-Methane diffusion extracellular to periplasm | (Bis-(P-Hydroxyphenyl)-Pyridyl-2-Methane [extracellular] <-> (Bis-(P-Hydroxyphenyl)-Pyridyl-2-Methane [periplasm] | several | - | - | -
BILR 355 diffusion extracellular to periplasm | BILR 355 [extracellular] <-> BILR 355 [periplasm] | several | - | - | -
BILR M10 diffusion extracellular to periplasm | BILR M10 [extracellular] <-> BILR M10 [periplasm] | several | - | - | -
BILR M12 diffusion extracellular to periplasm | BILR M12 [extracellular] <-> BILR M12 [periplasm] | several | - | - | -
BILR M14 diffusion extracellular to periplasm | BILR M14 [extracellular] <-> BILR M14 [periplasm] | several | - | - | -
BILR M15 diffusion extracellular to periplasm | BILR M15 [extracellular] <-> BILR M15 [periplasm] | several | - | - | -
BILR M16 diffusion extracellular to periplasm | BILR M16 [extracellular] <-> BILR M16 [periplasm] | several | - | - | -
BILR M7 diffusion extracellular to periplasm | BILR M7 [extracellular] <-> BILR M7 [periplasm] | several | - | - | -
Brivudine diffusion extracellular to periplasm | Brivudine [extracellular] <-> Brivudine [periplasm] | several | - | - | -
Brivudine transport in via proton symport, periplasmatic | Brivudine [periplasm] + H+ [periplasm] -> Brivudine [cytoplasm] + H+ [cytoplasm] | several | - | - | -
Bosentan Glucuronide diffusion extracellular to periplasm | Bosentan Glucuronide [extracellular] <-> Bosentan Glucuronide [periplasm] | several | - | - | -
Bosentan diffusion extracellular to periplasm | Bosentan [extracellular] <-> Bosentan [periplasm] | several | - | - | -
(E)-5-(2-Bromovinyl)Uracil export, periplasmatic | (E)-5-(2-Bromovinyl)Uracil [cytoplasm] -> (E)-5-(2-Bromovinyl)Uracil [periplasm] | several | - | - | -
(E)-5-(2-Bromovinyl)Uracil diffusion extracellular to periplasm | (E)-5-(2-Bromovinyl)Uracil [extracellular] <-> (E)-5-(2-Bromovinyl)Uracil [periplasm] | several | - | - | -
Benzoic Acid Glucuronide diffusion extracellular to periplasm | Benzoic Acid Glucuronide [extracellular] <-> Benzoic Acid Glucuronide [periplasm] | several | - | - | -
benzoate diffusion extracellular to periplasm | benzoate [extracellular] <-> benzoate [periplasm] | several | - | - | -
chenodeoxycholate diffusion extracellular to periplasm | chenodeoxycholate [extracellular] <-> chenodeoxycholate [periplasm] | several | - | - | -
calcium(2+) diffusion extracellular to periplasm | calcium(2+) [extracellular] <-> calcium(2+) [periplasm] | several | 3.6.3.8 | - | -
Calcium transport via proton antiport, irreversible, periplasmatic | calcium(2+) [periplasm] + H+ [cytoplasm] -> calcium(2+) [cytoplasm] + H+ [periplasm] | several | - | - | -
S-carboxy ibuprofen glucuronide diffusion extracellular to periplasm | S-carboxy ibuprofen glucuronide [extracellular] <-> S-carboxy ibuprofen glucuronide [periplasm] | several | - | - | -
S-carboxy ibuprofen diffusion extracellular to periplasm | S-carboxy ibuprofen [extracellular] <-> S-carboxy ibuprofen [periplasm] | several | - | - | -
Cob(I)alamin diffusion extracellular to periplasm | Cob(I)alamin [extracellular] <-> Cob(I)alamin [periplasm] | several | - | - | -
Cob(1)alamin transport via ABC system, periplasmatic | ATP [cytoplasm] + Cob(I)alamin [periplasm] + H2O [cytoplasm] -> ADP [cytoplasm] + Cob(I)alamin [cytoplasm] + H+ [cytoplasm] + phosphate [cytoplasm] | several | 3.6.3.33 | - | -
Cob(II)alamin diffusion extracellular to periplasm | Cob(II)alamin [extracellular] <-> Cob(II)alamin [periplasm] | several | - | - | -
Cob(II)alamin transport via ABC system, periplasmatic | ATP [cytoplasm] + Cob(II)alamin [periplasm] + H2O [cytoplasm] -> ADP [cytoplasm] + Cob(II)alamin [cytoplasm] + H+ [cytoplasm] + phosphate [cytoplasm] | several | - | - | -
Carbamazepine Glucuronide diffusion extracellular to periplasm | Carbamazepine Glucuronide [extracellular] <-> Carbamazepine Glucuronide [periplasm] | several | - | - | -
Carbamazepine diffusion extracellular to periplasm | Carbamazepine [extracellular] <-> Carbamazepine [periplasm] | several | - | - | -
cadmium transport out via ABC system, periplasmatic | ATP [cytoplasm] + Cadmium [cytoplasm] + H2O [cytoplasm] -> ADP [cytoplasm] + Cadmium [periplasm] + H+ [cytoplasm] + phosphate [cytoplasm] | several | - | - | -
cadmium transport out via antiport, reversible, periplasmatic | Cadmium [cytoplasm] + H+ [periplasm] + potassium [periplasm] <-> Cadmium [periplasm] + H+ [cytoplasm] + potassium [cytoplasm] | several | - | - | -
Cadmium diffusion extracellular to periplasm | Cadmium [extracellular] <-> Cadmium [periplasm] | several | - | - | -
potassium transport via uniport reversible (facilitated diffusion), periplasmatic | potassium [periplasm] <-> potassium [cytoplasm] | several | - | - | -
potassium proton antiporter irreversible, periplasmatic | H+ [periplasm] + potassium [cytoplasm] -> H+ [cytoplasm] + potassium [periplasm] | several | - | - | -
potassium diffusion extracellular to periplasm | potassium [extracellular] <-> potassium [periplasm] | several | - | - | -
ZN2t4, periplasmatic | H+ [periplasm] + potassium [periplasm] + Zinc [cytoplasm] <-> H+ [cytoplasm] + potassium [cytoplasm] + Zinc [periplasm] | several | - | - | -
Zinc diffusion extracellular to periplasm | Zinc [extracellular] <-> Zinc [periplasm] | several | - | - | -
zinc transport via ABC system, periplasmatic | ATP [cytoplasm] + H2O [cytoplasm] + Zinc [periplasm] -> ADP [cytoplasm] + H+ [cytoplasm] + phosphate [cytoplasm] + Zinc [cytoplasm] | several | 3.6.3.5 | - | -
CD6168 Glucuronide diffusion extracellular to periplasm | CD6168 Glucuronide [extracellular] <-> CD6168 Glucuronide [periplasm] | several | - | - | -
CD6168 diffusion extracellular to periplasm | CD6168 [extracellular] <-> CD6168 [periplasm] | several | - | - | -
cellobiose diffusion extracellular to periplasm | cellobiose [extracellular] <-> cellobiose [periplasm] | several | - | - | -
Cellobiose transport via ATP transporter, periplasmatic | ATP [cytoplasm] + cellobiose [periplasm] + H2O [cytoplasm] -> ADP [cytoplasm] + cellobiose [cytoplasm] + H+ [cytoplasm] + phosphate [cytoplasm] | several | - | - | -
L-cysteinylglycine diffusion extracellular to periplasm | L-cysteinylglycine [extracellular] <-> L-cysteinylglycine [periplasm] | several | - | - | -
L-cysteinylglycine transport via ABC system, periplasmatic | ATP [cytoplasm] + L-cysteinylglycine [periplasm] + H2O [cytoplasm] -> ADP [cytoplasm] + L-cysteinylglycine [cytoplasm] + H+ [cytoplasm] + phosphate [cytoplasm] | several | - | - | -
Chloramphenicol 3-Glucuronide diffusion extracellular to periplasm | Chloramphenicol 3-Glucuronide [extracellular] <-> Chloramphenicol 3-Glucuronide [periplasm] | several | - | - | -
Chloramphenicol diffusion extracellular to periplasm | Chloramphenicol [extracellular] <-> Chloramphenicol [periplasm] | several | - | - | -
Chloramphenicol transport, reversible, hypothetical reaction, periplasmatic | Chloramphenicol [periplasm] <-> Chloramphenicol [cytoplasm] | several | - | - | -
Cholate diffusion extracellular to periplasm | Cholate [extracellular] <-> Cholate [periplasm] | several | - | - | -
Carboxycelecoxib Glucuronide diffusion extracellular to periplasm | Carboxycelecoxib Glucuronide [extracellular] <-> Carboxycelecoxib Glucuronide [periplasm] | several | - | - | -
Carboxycelecoxib diffusion extracellular to periplasm | Carboxycelecoxib [extracellular] <-> Carboxycelecoxib [periplasm] | several | - | - | -
Celecoxib Glucuronide diffusion extracellular to periplasm | Celecoxib Glucuronide [extracellular] <-> Celecoxib Glucuronide [periplasm] | several | - | - | -
Celecoxib diffusion extracellular to periplasm | Celecoxib [extracellular] <-> Celecoxib [periplasm] | several | - | - | -
Clopidogrel Carboxylic Acid diffusion extracellular to periplasm | Clopidogrel Carboxylic Acid [extracellular] <-> Clopidogrel Carboxylic Acid [periplasm] | several | - | - | -
Clopidogrel Acyl-Beta-D-Glucuronide diffusion extracellular to periplasm | Clopidogrel Acyl-Beta-D-Glucuronide [extracellular] <-> Clopidogrel Acyl-Beta-D-Glucuronide [periplasm] | several | - | - | -
Chloride diffusion extracellular to periplasm | Chloride [extracellular] <-> Chloride [periplasm] | several | - | - | -
Major Facilitator(MFS) TCDB:2.A.1.14.6, periplasmatic | Chloride [periplasm] <-> Chloride [cytoplasm] | several | - | - | -
carbon dioxide diffusion extracellular to periplasm | CO2 [extracellular] <-> CO2 [periplasm] | several | - | - | -
CO2 Transporter via Diffusion, periplasmatic | CO2 [periplasm] <-> CO2 [cytoplasm] | several | - | - | -
Co2+ diffusion extracellular to periplasm | Co2+ [extracellular] <-> Co2+ [periplasm] | several | - | - | -
cobalt transport in/out via permease (no H+), periplasmatic | Co2+ [cytoplasm] <-> Co2+ [periplasm] | several | - | - | -
chromate transport out via proton antiport, periplasmatic | chromate [cytoplasm] + H+ [periplasm] <-> chromate [periplasm] + H+ [cytoplasm] | several | - | - | -
chromate diffusion extracellular to periplasm | chromate [extracellular] <-> chromate [periplasm] | several | - | - | -
cerivastatin-M1 diffusion extracellular to periplasm | cerivastatin-M1 [extracellular] <-> cerivastatin-M1 [periplasm] | several | - | - | -
cerivastatin-M23 diffusion extracellular to periplasm | cerivastatin-M23 [extracellular] <-> cerivastatin-M23 [periplasm] | several | - | - | -
crotonobetaine diffusion extracellular to periplasm | crotonobetaine [extracellular] <-> crotonobetaine [periplasm] | several | - | - | -
Crotono-betaine ABC transport, periplasmatic | ATP [cytoplasm] + crotonobetaine [periplasm] + H2O [cytoplasm] -> ADP [cytoplasm] + crotonobetaine [cytoplasm] + H+ [cytoplasm] + phosphate [cytoplasm] | several | - | - | -